One subsystem of Pseudomonas_aeruginosa_RMI_SEED_model (liaochen1988/Source_code_for_Pseudomonas_Metabolomics_Paper), a genome-scale metabolic model of Pseudomonas aeruginosa: 14 reactions and 16 genes.
The model file names no subsystems; reactions are grouped by the subsystem or pathway that their identifiers have in BiGG, VMH, KEGG or MetaCyc, so a group may be only a fragment of its pathway.

1. 2S 3R 3 hydroxybutane 1 2 3 tricarboxylate pyruvate lyase succinate forming, EC 4.1.3.30
   Methylisocitrate <=> Pyruvate + Succinate  (cytosol_0)
   Genes: fig|287.6626.peg.5409

2. Malonyl CoA pyruvate carboxytransferase, EC 2.1.3.1
   Pyruvate + Malonyl-CoA <=> Acetyl-CoA + Oxaloacetate  (cytosol_0)
   Genes: fig|287.6626.peg.427

3. (S)-2-Methyl-3-oxopropanoyl-CoA:pyruvate carboxyltransferase, EC 2.1.3.1
   Pyruvate + D-methylmalonyl-CoA <=> Oxaloacetate + Propionyl-CoA  (cytosol_0)
   Genes: fig|287.6626.peg.427

4. propanoyl CoA oxaloacetate C propanoyltransferase thioester hydrolysing 1 carboxyethyl forming, EC 2.3.3.5, 4.1.3.31
   H2O + Oxaloacetate + Propionyl-CoA => CoA + H+ + 2-Methylcitrate  (cytosol_0)
   Genes: fig|287.6626.peg.5410

5. 2-Hydroxybutane-1,2,3-tricarboxylate hydro-lyase, EC 4.2.1.79
   2-Methylcitrate <=> H2O + cis-2-Methylaconitate  (cytosol_0)
   Genes: fig|287.6626.peg.5413

6. (2S,3R)-3-Hydroxybutane-1,2,3-tricarboxylate hydro-lyase, EC 4.2.1.99
   Methylisocitrate <=> H2O + cis-2-Methylaconitate  (cytosol_0)
   Genes: fig|287.6626.peg.4521 or fig|287.6626.peg.4282

7. propanoyl CoA phosphate propanoyltransferase, EC 2.3.1.-, 2.3.1.222, 2.3.1.8
   Phosphate + Propionyl-CoA <=> CoA + Propionyl phosphate  (cytosol_0)
   Genes: fig|287.6626.peg.5267

8. ATP propanoate phosphotransferase, EC 2.7.2.1, 2.7.2.15
   ATP + Propionate <=> ADP + Propionyl phosphate  (cytosol_0)
   Genes: fig|287.6626.peg.5266

9. Propanoate:CoA ligase (ADP-forming), EC 6.2.1.13
   ATP + CoA + Propionate <=> ADP + Phosphate + Propionyl-CoA  (cytosol_0)
   Genes: fig|287.6626.peg.1569 and unknown gene

10. 3 oxopropanoate NADP oxidoreductase CoA malonylating, EC 1.2.1.-, 1.2.1.18, 1.2.1.75
   NADP + CoA + 3-Oxopropanoate <=> NADPH + H+ + Malonyl-CoA  (cytosol_0)
   Genes: fig|287.6626.peg.2013

11. (S)-Methylmalonyl-CoA hydrolase, EC 3.1.2.17
   H2O + D-methylmalonyl-CoA <=> CoA + H+ + Methylmalonate  (cytosol_0)
   Genes: fig|287.6626.peg.6450 or fig|287.6626.peg.1312 or fig|287.6626.peg.2602

12. Propane-1,3-diol:NAD+ 1-oxidoreductase, EC 1.1.1.1, 1.1.1.202
   NADH + H+ + Propanal <=> NAD + Optal  (cytosol_0)
   Genes: fig|287.6626.peg.3248

13. 2-Hydroxybutyrate:NAD+ oxidoreductase, EC 1.1.1.27
   NAD + 2-Hydroxybutyrate <=> NADH + H+ + 2-Oxobutyrate  (cytosol_0)
   Genes: fig|287.6626.peg.5661 or fig|287.6626.peg.3016

14. propanoyl CoA formate C propanoyltransferase, EC 2.3.1.-, 2.3.1.54
   2-Oxobutyrate + CoA => Propionyl-CoA + Formate  (cytosol_0)
   Genes: unknown gene

Subsystem: Propanoate metabolism